Butanoate metabolism in Acinetobacter calcoaceticus NIPH 13
Subsystem of AGORA2 Acinetobacter calcoaceticus NIPH 13, a genome-scale metabolic model of Acinetobacter calcoaceticus NIPH 13, version 2.01. It holds 14 reactions and 29 genes.

- Acetoacetyl-CoA + Acetate <=> Acetoacetate + Acetyl-CoA in the cytosol. Acetyl-CoA:acetoacetyl-CoA transferase, reversible (EC 2.8.3.8), encoded by unknown gene and F997_RS13165.
- (R)-3-hydroxybutyrate + NAD+ <=> Acetoacetate + H+ + NADH in the cytosol. (R)-3-Hydroxybutanoate:NAD+ oxidoreductase (EC 1.1.1.30), encoded by F997_RS13210.
- (R)-Acetoin + CoA + NAD+ <=> Acetaldehyde + Acetyl-CoA + H+ + NADH in the cytosol. acetoin dehydrogenase complex (EC 2.3.1.190), encoded by F997_RS13060 and F997_RS13050 and F997_RS13055 and F997_RS13045.
- Acetate + Butanoyl-CoA <=> Acetyl-CoA + Butyrate in the cytosol. Acetyl-CoA:butyrate-CoA transferase, reversible (EC 2.8.3.8), encoded by F997_RS13165 and unknown gene.
- H+ + trans-Hex-2-enoyl-CoA + NADH <=> Hexanoyl-CoA (n-C6:0CoA) + NAD+ in the cytosol. acyl-CoA dehydrogenase (hexanoyl-CoA) (EC 1.3.8.1), encoded by F997_RS04805 or F997_RS14250.
- R R 2 3 Butanediol + NAD+ <=> (R)-Acetoin + H+ + NADH in the cytosol. R R butanediol dehydrogenase (EC 1.1.1.4), encoded by F997_RS13070.
- FAD + glutaryl-CoA(5-) + H+ => crotonoyl-CoA(4-) + CO2 + FADH2 in the cytosol. glutaryl-CoA dehydrogenase (EC 1.3.8.6), encoded by F997_RS07520.
- crotonoyl-CoA(4-) + H+ + NADH <=> Butanoyl-CoA + NAD+ in the cytosol. acyl-CoA dehydrogenase (butanoyl-CoA) (EC 1.3.8.1), encoded by (F997_RS04805 or F997_RS14250) or (F997_RS12805 or F997_RS00050 or F997_RS16740 or F997_RS11435 or F997_RS16480 or F997_RS04765 or F997_RS15695 or F997_RS09635 or F997_RS11380 or F997_RS01845).
- Butanoyl-CoA + FAD => crotonoyl-CoA(4-) + FADH2 in the cytosol. acyl-CoA dehydrogenase (butanoyl-CoA), encoded by F997_RS11515.
- Hydroxymethylglutaryl-CoA => Acetoacetate + Acetyl-CoA in the cytosol. Hydroxymethylglutaryl-CoA lyase (EC 4.1.3.4), encoded by WP_004642413.1 or F997_RS11495.
- Acetoacetyl-CoA + H+ + NADPH => (S)-3-hydroxybutanoyl-CoA(4-) + NADP+ in the cytosol. acetoacetyl-CoA reductase reversible, encoded by F997_RS11420 or F997_RS11420.
- (S)-3-hydroxybutanoyl-CoA(4-) <=> (R)-3-hydroxybutanoyl-CoA(4-) in the cytosol. (S)-3-Hydroxybutanoyl-coa[c] 3-epimerase (EC 5.1.2.3), encoded by (F997_RS05725 or F997_RS00815) or (F997_RS05725 or F997_RS00815).
- (S,S)-2,3-Butanediol + NAD+ <=> (S)-Acetoin + H+ + NADH in the cytosol. (S,S)-Butane-2,3-diol:NAD+ oxidoreductase (EC 1.1.1.76), encoded by F997_RS13070 or F997_RS13065.
- H2O + NAD+ + Succinic semialdehyde <=> 2 H+ + NADH + Succinate in the cytosol. succinate-semialdehyde dehydrogenase (NAD), reversible (EC 1.2.1.16, 1.2.1.24), encoded by WP_004640469.1 or WP_004642895.1.